Pseudomonas_aeruginosa_PAO1_SEED_model (yw595/SEED): Fructose and mannose metabolism
Organism: Pseudomonas aeruginosa PAO1
8 reactions and 8 genes.
The model file names no subsystems; reactions are grouped by the subsystem or pathway that their identifiers have in BiGG, VMH, KEGG or MetaCyc, so a group may be only a fragment of its pathway.

reaction | equation | compartment | EC | gene rule | PMID
ATP:D-fructose-1-phosphate 6-phosphotransferase | ATP + D-fructose-1-phosphate ⇌ ADP + D-fructose-1,6-bisphosphate | cytosol | 2.7.1.56 | fruK | -
L-Fuculose-1-phosphate lactaldehyde-lyase | L-Fuculose1-phosphate ⇌ Glycerone-phosphate + L-Lactaldehyde | cytosol | 4.1.2.17 | PA1683 | -
GDP-6-deoxy-D-mannose:NADP+ 4-oxidoreductase | NADP + GDP-D-rhamnose ⇌ NADPH + H+ + GDP-4-dehydro-D-rhamnose | cytosol | 1.1.1.187 | rmd | -
D-Mannitol:NAD+ 2-oxidoreductase | NAD + D-Mannitol ⇌ NADH + H+ + D-Fructose | cytosol | 1.1.1.11 | mtlD | -
D-Mannose 6-phosphate 1,6-phosphomutase | D-mannose-6-phosphate ⇌ D-Mannose1-phosphate | cytosol | 5.4.2.8 | algC | -
GDP:D-mannose-1-phosphate guanylyltransferase | GDP + D-Mannose1-phosphate ⇌ Phosphate + H+ + GDP-mannose | cytosol | 2.7.7.22 | PA2232,PA3551,PA5452 | -
GDP-D-mannose:NAD+ 6-oxidoreductase | H2O + 2 NAD + GDP-mannose ⇌ 2 NADH + 3 H+ + GDP-D-mannuronate | cytosol | 1.1.1.132 | algD | -
GDPmannose 4,6-hydro-lyase | GDP-mannose → H2O + GDP-4-dehydro-D-rhamnose | cytosol | 4.2.1.47 | gmd | -